Biosynthesis of amino acids - Arcobacter aquimarinus
KEGG pathway aaqi01230
Organism: Arcobacter aquimarinus (Prokaryotes > Bacteria > Campylobacterota > Arcobacter)
Genes are placed on KEGG's reference pathway by orthology. The organism may not use every step.
Class: Pathway map

This map presents a modular architecture of the biosynthesis pathways of twenty amino acids, which may be viewed as consisting of the core part and its extensions. The core part is the KEGG module for conversion of three-carbon compounds from glyceraldehyde-3P to pyruvate, together with the pathways around serine and glycine. This KEGG module is the most conserved one in the KEGG MODULE database and is found in almost all the completely sequenced genomes. The extensions are the pathways containing the reaction modules RM001, RM033, RM032, and RM002 for biosynthesis of branched-chain amino acids (left) and basic amino acids (bottom), and the pathways for biosynthesis of histidine and aromatic amino acids (top right). It is interesting to note that the so-called essential amino acids that cannot be synthesized in human and other organisms generally appear in these extensions. Furthermore, the bottom extension of basic amino acids appears to be most divergent containing multiple pathways for lysine biosynthesis and multiple gene sets for arginine biosynthesis.

## Valine/isoleucine biosynthesis, pyruvate => valine / 2-oxobutanoate => isoleucine (module M00019, complete in this genome)
1. Pyruvate => (S)-2-Acetolactate. (S)-2-Acetolactate + CO2 <=> 2 Pyruvate (R00226, EC 2.2.1.6). Catalysed by acetolactate synthase I/II/III large subunit: ilvI (AAQM_1225), AAQM_2029, als (AAQM_2482); acetolactate synthase I/III small subunit: ilvH (AAQM_1226).
2. (S)-2-Acetolactate <=> 3-Hydroxy-3-methyl-2-oxobutanoic acid (R05071, EC 1.1.1.86). Catalysed by ketol-acid reductoisomerase: ilvC (AAQM_0301).
3. 3-Hydroxy-3-methyl-2-oxobutanoic acid => (R)-2,3-Dihydroxy-3-methylbutanoate. (R)-2,3-Dihydroxy-3-methylbutanoate + NADP+ <=> 3-Hydroxy-3-methyl-2-oxobutanoic acid + NADPH + H+ (R04440, EC 1.1.1.86). Catalysed by ketol-acid reductoisomerase: ilvC.
  Alternative to steps 2-3: (S)-2-Acetolactate => (R)-2,3-Dihydroxy-3-methylbutanoate. (R)-2,3-Dihydroxy-3-methylbutanoate + NADP+ <=> (S)-2-Acetolactate + NADPH + H+ (R04439, EC 1.1.1.86). Catalysed by ketol-acid reductoisomerase: ilvC.
4. (R)-2,3-Dihydroxy-3-methylbutanoate => 3-Methyl-2-oxobutanoic acid. (R)-2,3-Dihydroxy-3-methylbutanoate <=> 3-Methyl-2-oxobutanoic acid + H2O (R04441, EC 4.2.1.9). Catalysed by dihydroxy-acid dehydratase: ilvD (AAQM_2318).
5. 3-Methyl-2-oxobutanoic acid <=> L-Valine. L-Valine + 2-Oxoglutarate <=> 3-Methyl-2-oxobutanoic acid + L-Glutamate (R01214, EC 2.6.1.42). Catalysed by branched-chain amino acid aminotransferase: ilvE (AAQM_0127).
6. New starting compound: 2-Oxobutanoate => (S)-2-Aceto-2-hydroxybutanoate. Pyruvate + 2-Oxobutanoate <=> (S)-2-Aceto-2-hydroxybutanoate + CO2 (R08648, EC 2.2.1.6). Catalysed by acetolactate synthase I/II/III large subunit: ilvI, AAQM_2029, als; acetolactate synthase I/III small subunit: ilvH.
7. (S)-2-Aceto-2-hydroxybutanoate <=> (R)-3-Hydroxy-3-methyl-2-oxopentanoate (R05069, EC 1.1.1.86). Catalysed by ketol-acid reductoisomerase: ilvC.
8. (R)-3-Hydroxy-3-methyl-2-oxopentanoate => (R)-2,3-Dihydroxy-3-methylpentanoate. (R)-2,3-Dihydroxy-3-methylpentanoate + NADP+ <=> (R)-3-Hydroxy-3-methyl-2-oxopentanoate + NADPH + H+ (R05068, EC 1.1.1.86). Catalysed by ketol-acid reductoisomerase: ilvC.
9. (R)-2,3-Dihydroxy-3-methylpentanoate => (S)-3-Methyl-2-oxopentanoic acid. (R)-2,3-Dihydroxy-3-methylpentanoate <=> (S)-3-Methyl-2-oxopentanoic acid + H2O (R05070, EC 4.2.1.9). Catalysed by dihydroxy-acid dehydratase: ilvD.
10. (S)-3-Methyl-2-oxopentanoic acid <=> L-Isoleucine. L-Isoleucine + 2-Oxoglutarate <=> (S)-3-Methyl-2-oxopentanoic acid + L-Glutamate (R02199, EC 2.6.1.42). Catalysed by branched-chain amino acid aminotransferase: ilvE.

## Lysine biosynthesis, succinyl-DAP pathway, aspartate => lysine (module M00016, complete in this genome)
1. L-Aspartate => 4-Phospho-L-aspartate. ATP + L-Aspartate <=> ADP + 4-Phospho-L-aspartate (R00480, EC 2.7.2.4). Catalysed by aspartate kinase: lysC (AAQM_1270).
2. 4-Phospho-L-aspartate => L-Aspartate 4-semialdehyde. L-Aspartate 4-semialdehyde + Orthophosphate + NADP+ <=> 4-Phospho-L-aspartate + NADPH + H+ (R02291, EC 1.2.1.11). Catalysed by aspartate-semialdehyde dehydrogenase: asd (AAQM_1958).
3. L-Aspartate 4-semialdehyde => (2S,4S)-4-Hydroxy-2,3,4,5-tetrahydrodipicolinate. L-Aspartate 4-semialdehyde + Pyruvate <=> (2S,4S)-4-Hydroxy-2,3,4,5-tetrahydrodipicolinate + H2O (R10147, EC 4.3.3.7). Catalysed by 4-hydroxy-tetrahydrodipicolinate synthase: dapA (AAQM_0899).
4. (2S,4S)-4-Hydroxy-2,3,4,5-tetrahydrodipicolinate => 2,3,4,5-Tetrahydrodipicolinate. 2,3,4,5-Tetrahydrodipicolinate + NAD+ + H2O <=> (2S,4S)-4-Hydroxy-2,3,4,5-tetrahydrodipicolinate + NADH + H+ (R04198, EC 1.17.1.8). Catalysed by 4-hydroxy-tetrahydrodipicolinate reductase: dapB (AAQM_2266). Alternatively: 2,3,4,5-Tetrahydrodipicolinate + NADP+ + H2O <=> (2S,4S)-4-Hydroxy-2,3,4,5-tetrahydrodipicolinate + NADPH + H+ (R04199, EC 1.17.1.8). Catalysed by 4-hydroxy-tetrahydrodipicolinate reductase: dapB.
5. 2,3,4,5-Tetrahydrodipicolinate => N-Succinyl-2-L-amino-6-oxoheptanedioate. Succinyl-CoA + 2,3,4,5-Tetrahydrodipicolinate + H2O <=> CoA + N-Succinyl-2-L-amino-6-oxoheptanedioate (R04365, EC 2.3.1.117). Catalysed by 2,3,4,5-tetrahydropyridine-2,6-dicarboxylate N-succinyltransferase: dapD (AAQM_1602).
6. N-Succinyl-2-L-amino-6-oxoheptanedioate => N-Succinyl-LL-2,6-diaminoheptanedioate. N-Succinyl-LL-2,6-diaminoheptanedioate + 2-Oxoglutarate <=> N-Succinyl-2-L-amino-6-oxoheptanedioate + L-Glutamate (R04475, EC 2.6.1.17). Catalysed by acetylornithine/N-succinyldiaminopimelate aminotransferase: argD (AAQM_0325), argDII (AAQM_1685).
7. N-Succinyl-LL-2,6-diaminoheptanedioate => LL-2,6-Diaminoheptanedioate. N-Succinyl-LL-2,6-diaminoheptanedioate + H2O <=> Succinate + LL-2,6-Diaminoheptanedioate (R02734, EC 3.5.1.18). Catalysed by succinyl-diaminopimelate desuccinylase: dapE (AAQM_1109).
8. LL-2,6-Diaminoheptanedioate <=> meso-2,6-Diaminoheptanedioate (R02735, EC 5.1.1.7). Catalysed by diaminopimelate epimerase: dapF (AAQM_0101).
9. meso-2,6-Diaminoheptanedioate => L-Lysine. meso-2,6-Diaminoheptanedioate <=> L-Lysine + CO2 (R00451, EC 4.1.1.20). Catalysed by diaminopimelate decarboxylase: lysA (AAQM_2283).

## Methionine biosynthesis, aspartate => homoserine => methionine (module M00017, complete in this genome)
1. L-Aspartate => 4-Phospho-L-aspartate. Reaction R00480 (lysC), as in step 1 of module M00016.
2. 4-Phospho-L-aspartate => L-Aspartate 4-semialdehyde. Reaction R02291 (asd), as in step 2 of module M00016.
3. L-Aspartate 4-semialdehyde => L-Homoserine. L-Homoserine + NAD+ <=> L-Aspartate 4-semialdehyde + NADH + H+ (R01773, EC 1.1.1.3). Catalysed by homoserine dehydrogenase: hom (AAQM_0071). Alternatively: L-Homoserine + NADP+ <=> L-Aspartate 4-semialdehyde + NADPH + H+ (R01775, EC 1.1.1.3). Catalysed by homoserine dehydrogenase: hom.
4. L-Homoserine => O-Succinyl-L-homoserine. Succinyl-CoA + L-Homoserine <=> CoA + O-Succinyl-L-homoserine (R01777, EC 2.3.1.46). Catalysed by homoserine O-acetyltransferase/O-succinyltransferase: metX (AAQM_1103).
5. O-Succinyl-L-homoserine => L-Cystathionine. O-Succinyl-L-homoserine + L-Cysteine <=> L-Cystathionine + Succinate (R03260, EC 2.5.1.48). Catalysed by cystathionine gamma-synthase: AAQM_1891.
6. From the product of step 3: L-Homoserine => O-Phospho-L-homoserine. ATP + L-Homoserine <=> ADP + O-Phospho-L-homoserine (R01771, EC 2.7.1.39). Catalysed by homoserine kinase: thrB (AAQM_2239).
7. O-Phospho-L-homoserine => L-Cystathionine. Reaction R13363. No gene is listed for this step.
8. L-Cystathionine => L-Homocysteine. L-Cystathionine + H2O <=> L-Homocysteine + Ammonia + Pyruvate (R01286, EC 4.4.1.13). Catalysed by cysteine-S-conjugate beta-lyase: metC (AAQM_1890); cysteine-S-conjugate beta-lyase: AAQM_0385.
9. L-Homocysteine => L-Methionine. 5-Methyltetrahydrofolate + L-Homocysteine <=> Tetrahydrofolate + L-Methionine (R00946, EC 2.1.1.13). Catalysed by 5-methyltetrahydrofolate--homocysteine methyltransferase: metH (AAQM_0131). Alternatively: 5-Methyltetrahydropteroyltri-L-glutamate + L-Homocysteine <=> Tetrahydropteroyltri-L-glutamate + L-Methionine (R04405, EC 2.1.1.14). Catalysed by 5-methyltetrahydropteroyltriglutamate--homocysteine methyltransferase: metE (AAQM_2205).

## Histidine biosynthesis, PRPP => histidine (module M00026, complete in this genome)
1. 5-Phospho-alpha-D-ribose 1-diphosphate => 1-(5-Phospho-D-ribosyl)-ATP. 1-(5-Phospho-D-ribosyl)-ATP + Diphosphate <=> ATP + 5-Phospho-alpha-D-ribose 1-diphosphate (R01071, EC 2.4.2.17). Catalysed by ATP phosphoribosyltransferase: hisG(S) (AAQM_0391).
2. 1-(5-Phospho-D-ribosyl)-ATP => Phosphoribosyl-AMP. 1-(5-Phospho-D-ribosyl)-ATP + H2O <=> Phosphoribosyl-AMP + Diphosphate (R04035, EC 3.6.1.31). Catalysed by phosphoribosyl-AMP cyclohydrolase / phosphoribosyl-ATP pyrophosphohydrolase: hisIE (AAQM_0124).
3. Phosphoribosyl-AMP => 5-(5-Phospho-D-ribosylaminoformimino)-1-(5-phosphoribosyl)-imidazole-4-carboxamide. Phosphoribosyl-AMP + H2O <=> 5-(5-Phospho-D-ribosylaminoformimino)-1-(5-phosphoribosyl)-imidazole-4-carboxamide (R04037, EC 3.5.4.19). Catalysed by phosphoribosyl-AMP cyclohydrolase: AAQM_0758; phosphoribosyl-AMP cyclohydrolase / phosphoribosyl-ATP pyrophosphohydrolase: hisIE.
4. 5-(5-Phospho-D-ribosylaminoformimino)-1-(5-phosphoribosyl)-imidazole-4-carboxamide <=> N-(5'-Phospho-D-1'-ribulosylformimino)-5-amino-1-(5''-phospho-D-ribosyl)-4-imidazolecarboxamide (R04640, EC 5.3.1.16). Catalysed by phosphoribosylformimino-5-aminoimidazole carboxamide ribotide isomerase: hisA (AAQM_0523).
5. N-(5'-Phospho-D-1'-ribulosylformimino)-5-amino-1-(5''-phospho-D-ribosyl)-4-imidazolecarboxamide => D-erythro-1-(Imidazol-4-yl)glycerol 3-phosphate. N-(5'-Phospho-D-1'-ribulosylformimino)-5-amino-1-(5''-phospho-D-ribosyl)-4-imidazolecarboxamide + L-Glutamine <=> D-erythro-1-(Imidazol-4-yl)glycerol 3-phosphate + 1-(5'-Phosphoribosyl)-5-amino-4-imidazolecarboxamide + L-Glutamate (R04558, EC 4.3.2.10). Catalysed by imidazole glycerol-phosphate synthase subunit HisF: hisF (AAQM_0056); imidazole glycerol-phosphate synthase subunit HisH: hisH (AAQM_0525).
6. D-erythro-1-(Imidazol-4-yl)glycerol 3-phosphate => 3-(Imidazol-4-yl)-2-oxopropyl phosphate. D-erythro-1-(Imidazol-4-yl)glycerol 3-phosphate <=> 3-(Imidazol-4-yl)-2-oxopropyl phosphate + H2O (R03457, EC 4.2.1.19). Catalysed by imidazoleglycerol-phosphate dehydratase: hisB (AAQM_1073).
7. 3-(Imidazol-4-yl)-2-oxopropyl phosphate => L-Histidinol phosphate. L-Histidinol phosphate + 2-Oxoglutarate <=> 3-(Imidazol-4-yl)-2-oxopropyl phosphate + L-Glutamate (R03243, EC 2.6.1.9). Catalysed by histidinol-phosphate aminotransferase: hisC (AAQM_2281).
8. L-Histidinol phosphate => L-Histidinol. L-Histidinol phosphate + H2O <=> L-Histidinol + Orthophosphate (R03013, EC 3.1.3.15). Catalysed by histidinol-phosphatase (PHP family): hisJ (AAQM_2167).
9. L-Histidinol => L-Histidinal. L-Histidinol + NAD+ <=> L-Histidinal + NADH + H+ (R03012, EC 1.1.1.23). Catalysed by histidinol dehydrogenase: hisD (AAQM_0447).
10. L-Histidinal => L-Histidine. L-Histidinal + H2O + NAD+ <=> L-Histidine + NADH + H+ (R01163, EC 1.1.1.23). Catalysed by histidinol dehydrogenase: hisD.

## Shikimate pathway, phosphoenolpyruvate + erythrose-4P => chorismate (module M00022, complete in this genome)
1. Phosphoenolpyruvate + D-Erythrose 4-phosphate => 2-Dehydro-3-deoxy-D-arabino-heptonate 7-phosphate. Phosphoenolpyruvate + D-Erythrose 4-phosphate + H2O <=> 2-Dehydro-3-deoxy-D-arabino-heptonate 7-phosphate + Orthophosphate (R01826, EC 2.5.1.54). Catalysed by 3-deoxy-7-phosphoheptulonate synthase: aroG (AAQM_0290).
2. 2-Dehydro-3-deoxy-D-arabino-heptonate 7-phosphate => 3-Dehydroquinate. 2-Dehydro-3-deoxy-D-arabino-heptonate 7-phosphate <=> 3-Dehydroquinate + Orthophosphate (R03083, EC 4.2.3.4). Catalysed by 3-dehydroquinate synthase: aroB (AAQM_1523).
3. 3-Dehydroquinate => 3-Dehydroshikimate. 3-Dehydroquinate <=> 3-Dehydroshikimate + H2O (R03084, EC 4.2.1.10). Catalysed by 3-dehydroquinate dehydratase II: aroD (AAQM_0537).
4. 3-Dehydroshikimate => Shikimate. Shikimate + NADP+ <=> 3-Dehydroshikimate + NADPH + H+ (R02413, EC 1.1.1.25). Catalysed by shikimate dehydrogenase: aroE (AAQM_1324).
5. Shikimate => Shikimate 3-phosphate. ATP + Shikimate <=> ADP + Shikimate 3-phosphate (R02412, EC 2.7.1.71). Catalysed by shikimate kinase: aroK (AAQM_0446).
6. Shikimate 3-phosphate => 5-O-(1-Carboxyvinyl)-3-phosphoshikimate. Phosphoenolpyruvate + Shikimate 3-phosphate <=> Orthophosphate + 5-O-(1-Carboxyvinyl)-3-phosphoshikimate (R03460, EC 2.5.1.19). Catalysed by 3-phosphoshikimate 1-carboxyvinyltransferase: aroA (AAQM_2229).
7. 5-O-(1-Carboxyvinyl)-3-phosphoshikimate => Chorismate. 5-O-(1-Carboxyvinyl)-3-phosphoshikimate <=> Chorismate + Orthophosphate (R01714, EC 4.2.3.5). Catalysed by chorismate synthase: aroC (AAQM_0666).

## Tryptophan biosynthesis, chorismate => tryptophan (module M00023, complete in this genome)
1. Chorismate => Anthranilate. Chorismate + Ammonia <=> Anthranilate + Pyruvate + H2O (R00985, EC 4.1.3.27). Catalysed by anthranilate synthase component I: trpE (AAQM_1770); anthranilate synthase component II: trpG (AAQM_2184). Alternatively: Chorismate + L-Glutamine <=> Anthranilate + Pyruvate + L-Glutamate (R00986, EC 4.1.3.27). Catalysed by anthranilate synthase component I: trpE; anthranilate synthase component II: trpG.
2. Anthranilate => N-(5-Phospho-D-ribosyl)anthranilate. N-(5-Phospho-D-ribosyl)anthranilate + Diphosphate <=> Anthranilate + 5-Phospho-alpha-D-ribose 1-diphosphate (R01073, EC 2.4.2.18). Catalysed by anthranilate phosphoribosyltransferase: AAQM_0418, trpD (AAQM_1479).
3. N-(5-Phospho-D-ribosyl)anthranilate <=> 1-(2-Carboxyphenylamino)-1-deoxy-D-ribulose 5-phosphate (R03509, EC 5.3.1.24). Catalysed by phosphoribosylanthranilate isomerase: trpF (AAQM_0882).
4. 1-(2-Carboxyphenylamino)-1-deoxy-D-ribulose 5-phosphate => Indoleglycerol phosphate. 1-(2-Carboxyphenylamino)-1-deoxy-D-ribulose 5-phosphate <=> Indoleglycerol phosphate + CO2 + H2O (R03508, EC 4.1.1.48). Catalysed by indole-3-glycerol phosphate synthase: trpC (AAQM_0892).
5. Indoleglycerol phosphate => L-Tryptophan. L-Serine + Indoleglycerol phosphate <=> L-Tryptophan + D-Glyceraldehyde 3-phosphate + H2O (R02722, EC 4.2.1.20). Catalysed by tryptophan synthase alpha chain: trpA (AAQM_1941); tryptophan synthase beta chain: trpB2 (AAQM_1490), trpB1 (AAQM_1758).

## Glycolysis, core module involving three-carbon compounds (module M00002, complete in this genome)
1. Glycerone phosphate <=> D-Glyceraldehyde 3-phosphate. D-Glyceraldehyde 3-phosphate <=> Glycerone phosphate (R01015, EC 5.3.1.1). Catalysed by triosephosphate isomerase (TIM): tpiA (AAQM_2285).
2. D-Glyceraldehyde 3-phosphate <=> 3-Phospho-D-glyceroyl phosphate. D-Glyceraldehyde 3-phosphate + Orthophosphate + NAD+ <=> 3-Phospho-D-glyceroyl phosphate + NADH + H+ (R01061, EC 1.2.1.12). Catalysed by glyceraldehyde 3-phosphate dehydrogenase (phosphorylating): AAQM_0105, gapA (AAQM_2287).
3. 3-Phospho-D-glyceroyl phosphate <=> 3-Phospho-D-glycerate. ATP + 3-Phospho-D-glycerate <=> ADP + 3-Phospho-D-glyceroyl phosphate (R01512, EC 2.7.2.3). Catalysed by phosphoglycerate kinase: pgk (AAQM_2286).
4. 3-Phospho-D-glycerate <=> 2-Phospho-D-glycerate. 2-Phospho-D-glycerate <=> 3-Phospho-D-glycerate (R01518, EC 5.4.2.12). Catalysed by 2,3-bisphosphoglycerate-independent phosphoglycerate mutase: pgm (AAQM_2163).
5. 2-Phospho-D-glycerate <=> Phosphoenolpyruvate. 2-Phospho-D-glycerate <=> Phosphoenolpyruvate + H2O (R00658, EC 4.2.1.11). Catalysed by enolase 1/2/3: eno (AAQM_2387).
6. Phosphoenolpyruvate => Pyruvate. ATP + Pyruvate <=> ADP + Phosphoenolpyruvate (R00200, EC 2.7.1.40). Catalysed by pyruvate kinase: pykF (AAQM_0323).

## Ornithine biosynthesis, glutamate => ornithine (module M00028, complete in this genome)
1. L-Glutamate => N-Acetyl-L-glutamate. Acetyl-CoA + L-Glutamate <=> CoA + N-Acetyl-L-glutamate (R00259, EC 2.3.1.1). Catalysed by amino-acid N-acetyltransferase: AAQM_1078; glutamate N-acetyltransferase / amino-acid N-acetyltransferase: argJ (AAQM_1961).
2. N-Acetyl-L-glutamate => N-Acetyl-L-glutamate 5-phosphate. ATP + N-Acetyl-L-glutamate <=> ADP + N-Acetyl-L-glutamate 5-phosphate (R02649, EC 2.7.2.8). Catalysed by acetylglutamate kinase: argB (AAQM_2210).
3. N-Acetyl-L-glutamate 5-phosphate => N-Acetyl-L-glutamate 5-semialdehyde. N-Acetyl-L-glutamate 5-semialdehyde + Orthophosphate + NADP+ <=> N-Acetyl-L-glutamate 5-phosphate + NADPH + H+ (R03443, EC 1.2.1.38). Catalysed by N-acetyl-gamma-glutamyl-phosphate reductase: argC (AAQM_1797).
4. N-Acetyl-L-glutamate 5-semialdehyde => N-Acetylornithine. N-Acetylornithine + 2-Oxoglutarate <=> N-Acetyl-L-glutamate 5-semialdehyde + L-Glutamate (R02283, EC 2.6.1.11). Catalysed by acetylornithine/N-succinyldiaminopimelate aminotransferase: argD, argDII.
5. N-Acetylornithine => L-Ornithine. N-Acetylornithine + L-Glutamate <=> L-Ornithine + N-Acetyl-L-glutamate (R02282, EC 2.3.1.35). Catalysed by glutamate N-acetyltransferase / amino-acid N-acetyltransferase: argJ.

## Pentose phosphate pathway, non-oxidative phase, fructose-6P => ribose-5P (module M00007, complete in this genome)
1. D-Fructose 6-phosphate + D-Glyceraldehyde 3-phosphate <=> D-Erythrose 4-phosphate + D-Xylulose 5-phosphate (R01067, EC 2.2.1.1). Catalysed by transketolase: tkt (AAQM_0245).
2. D-Erythrose 4-phosphate + D-Fructose 6-phosphate <=> Sedoheptulose 7-phosphate + D-Glyceraldehyde 3-phosphate. Sedoheptulose 7-phosphate + D-Glyceraldehyde 3-phosphate <=> D-Erythrose 4-phosphate + D-Fructose 6-phosphate (R08575, EC 2.2.1.2). Catalysed by transaldolase: tal (AAQM_0289).
3. Sedoheptulose 7-phosphate + D-Glyceraldehyde 3-phosphate <=> D-Ribose 5-phosphate + D-Xylulose 5-phosphate (R01641, EC 2.2.1.1). Catalysed by transketolase: tkt.
4. D-Xylulose 5-phosphate <=> D-Ribulose 5-phosphate. D-Ribulose 5-phosphate <=> D-Xylulose 5-phosphate (R01529, EC 5.1.3.1). Catalysed by ribulose-phosphate 3-epimerase: rpe (AAQM_0881).
5. D-Ribulose 5-phosphate <=> D-Ribose 5-phosphate. D-Ribose 5-phosphate <=> D-Ribulose 5-phosphate (R01056, EC 5.3.1.6). Catalysed by ribose 5-phosphate isomerase B: rpiB (AAQM_1786).

## Citrate cycle, first carbon oxidation, oxaloacetate => 2-oxoglutarate (module M00010, complete in this genome)
1. Oxaloacetate + Acetyl-CoA => Citrate. Citrate + CoA <=> Acetyl-CoA + H2O + Oxaloacetate (R00351, EC 2.3.3.1, 2.3.3.5). Catalysed by citrate synthase: gltA (AAQM_0379); 2-methylcitrate synthase: prpC (AAQM_0351).
2. Citrate => Isocitrate. Citrate <=> cis-Aconitate + H2O (R01325, EC 4.2.1.3). Catalysed by aconitate hydratase 2 / 2-methylisocitrate dehydratase: acnB (AAQM_1647). Then: Isocitrate <=> cis-Aconitate + H2O (R01900, EC 4.2.1.3). Catalysed by aconitate hydratase 2 / 2-methylisocitrate dehydratase: acnB. Alternatively: Citrate <=> Isocitrate (R01324, EC 4.2.1.3). Catalysed by aconitate hydratase 2 / 2-methylisocitrate dehydratase: acnB.
3. Isocitrate => 2-Oxoglutarate. Isocitrate + NADP+ <=> Oxalosuccinate + NADPH + H+ (R01899, EC 1.1.1.42). Catalysed by isocitrate dehydrogenase: icd (AAQM_1188). Then: Oxalosuccinate <=> 2-Oxoglutarate + CO2 (R00268, EC 1.1.1.42). Catalysed by isocitrate dehydrogenase: icd. Alternatively: Isocitrate + NADP+ <=> 2-Oxoglutarate + CO2 + NADPH + H+ (R00267, EC 1.1.1.42). Catalysed by isocitrate dehydrogenase: icd.

## Proline biosynthesis, glutamate => proline (module M00015, complete in this genome)
1. L-Glutamate => L-Glutamyl 5-phosphate. ATP + L-Glutamate <=> ADP + L-Glutamyl 5-phosphate (R00239, EC 2.7.2.11). Catalysed by glutamate 5-kinase: proB (AAQM_0674).
2. L-Glutamyl 5-phosphate => L-Glutamate 5-semialdehyde. L-Glutamate 5-semialdehyde + Orthophosphate + NADP+ <=> L-Glutamyl 5-phosphate + NADPH + H+ (R03313, EC 1.2.1.41). Catalysed by glutamate-5-semialdehyde dehydrogenase: proA (AAQM_1921).
3. L-Glutamate 5-semialdehyde => (S)-1-Pyrroline-5-carboxylate. L-Glutamate 5-semialdehyde <=> (S)-1-Pyrroline-5-carboxylate + H2O (R03314). Non-enzymatic.
4. (S)-1-Pyrroline-5-carboxylate => L-Proline. L-Proline + NADP+ <=> (S)-1-Pyrroline-5-carboxylate + NADPH + H+ (R01251, EC 1.5.1.2). Catalysed by pyrroline-5-carboxylate reductase: proC (AAQM_1840).

## Arginine biosynthesis, ornithine => arginine (module M00844, complete in this genome)
1. Carbamoyl phosphate + L-Ornithine => L-Citrulline. Carbamoyl phosphate + L-Ornithine <=> Orthophosphate + L-Citrulline (R01398, EC 2.1.3.3). Catalysed by ornithine carbamoyltransferase: argF (AAQM_1397).
2. L-Citrulline + L-Aspartate => N-(L-Arginino)succinate. ATP + L-Citrulline + L-Aspartate <=> AMP + Diphosphate + N-(L-Arginino)succinate (R01954, EC 6.3.4.5). Catalysed by argininosuccinate synthase: argG (AAQM_1483).
3. N-(L-Arginino)succinate => L-Arginine + Fumarate. N-(L-Arginino)succinate <=> Fumarate + L-Arginine (R01086, EC 4.3.2.1). Catalysed by argininosuccinate lyase: argH (AAQM_1801).

## Cysteine biosynthesis, serine => cysteine (module M00021, complete in this genome)
1. L-Serine => O-Acetyl-L-serine. L-Serine + Acetyl-CoA <=> O-Acetyl-L-serine + CoA (R00586, EC 2.3.1.30). Catalysed by serine O-acetyltransferase: cysE (AAQM_1059).
2. O-Acetyl-L-serine + Hydrogen sulfide => L-Cysteine. O-Acetyl-L-serine + Hydrogen sulfide <=> L-Cysteine + Acetate (R00897, EC 2.5.1.47). Catalysed by cysteine synthase: cysK (AAQM_2501).

## Tyrosine biosynthesis, chorismate => HPP => tyrosine (module M00025, partly present)
1. Chorismate <=> Prephenate (R01715, EC 5.4.99.5). Catalysed by chorismate mutase / prephenate dehydratase: AAQM_0990, pheA (AAQM_2282).
2. Prephenate => 3-(4-Hydroxyphenyl)pyruvate. Prephenate + NAD+ <=> 3-(4-Hydroxyphenyl)pyruvate + CO2 + NADH + H+ (R01728, EC 1.3.1.12). Catalysed by prephenate dehydrogenase: tyrA (AAQM_1274).
3. 3-(4-Hydroxyphenyl)pyruvate => L-Tyrosine. L-Tyrosine + 2-Oxoglutarate <=> 3-(4-Hydroxyphenyl)pyruvate + L-Glutamate (R00734, EC 2.6.1.1, 2.6.1.9). Catalysed by aspartate aminotransferase: aspB (AAQM_0956); histidinol-phosphate aminotransferase: hisC.

## Isoleucine biosynthesis, pyruvate => 2-oxobutanoate (module M00535, partly present)
1. Pyruvate => (R)-2-Methylmalate. Reaction R07399. No gene is listed for this step.
2. (R)-2-Methylmalate => 2-Methylmaleate. (R)-2-Methylmalate <=> 2-Methylmaleate + H2O (R03896, EC 4.2.1.35). Catalysed by 3-isopropylmalate/(R)-2-methylmalate dehydratase large subunit: leuC (AAQM_0174); 3-isopropylmalate/(R)-2-methylmalate dehydratase small subunit: leuD (AAQM_1577).
3. 2-Methylmaleate => D-erythro-3-Methylmalate. 2-Methylmaleate + H2O <=> D-erythro-3-Methylmalate (R03898, EC 4.2.1.35). Catalysed by 3-isopropylmalate/(R)-2-methylmalate dehydratase large subunit: leuC; 3-isopropylmalate/(R)-2-methylmalate dehydratase small subunit: leuD.
4. D-erythro-3-Methylmalate => 2-Oxobutanoate. 2-Oxobutanoate + CO2 + NADH + H+ <=> D-erythro-3-Methylmalate + NAD+ (R00994, EC 1.1.1.85). Catalysed by 3-isopropylmalate dehydrogenase: leuB1 (AAQM_0965), leuB2 (AAQM_1576).

## Serine biosynthesis, glycerate-3P => serine (module M00020, partly present)
1. 3-Phospho-D-glycerate <=> 3-Phosphonooxypyruvate. 3-Phospho-D-glycerate + NAD+ <=> 3-Phosphonooxypyruvate + NADH + H+ (R01513, EC 1.1.1.95). Catalysed by D-3-phosphoglycerate dehydrogenase / 2-oxoglutarate reductase: serA (AAQM_2232).
2. 3-Phosphonooxypyruvate <=> O-Phospho-L-serine. Reaction R04173. No gene is listed for this step.
3. O-Phospho-L-serine => L-Serine. O-Phospho-L-serine + H2O <=> L-Serine + Orthophosphate (R00582, EC 3.1.3.3). Catalysed by phosphoserine phosphatase: serB (AAQM_0288).

## Further reactions
  L-Threonine => 2-Oxobutanoate. L-Threonine <=> 2-Oxobutanoate + Ammonia (R00996, EC 4.3.1.19). Catalysed by threonine dehydratase: ilvA (AAQM_2206).
  L-Methionine => S-Adenosyl-L-methionine. Orthophosphate + Diphosphate + S-Adenosyl-L-methionine <=> ATP + L-Methionine + H2O (R00177, EC 2.5.1.6). Catalysed by S-adenosylmethionine synthetase: metK (AAQM_0510).
  S-Ribosyl-L-homocysteine => L-Homocysteine. S-Ribosyl-L-homocysteine <=> (S)-4,5-Dihydroxypentane-2,3-dione + L-Homocysteine (R01291, EC 4.4.1.21). Catalysed by S-ribosylhomocysteine lyase: luxS (AAQM_0141).
  O-Phospho-L-homoserine => L-Threonine. O-Phospho-L-homoserine + H2O <=> L-Threonine + Orthophosphate (R01466, EC 4.2.3.1). Catalysed by threonine synthase: thrC (AAQM_2211).
  D-Fructose 1,6-bisphosphate <=> D-Glyceraldehyde 3-phosphate. D-Fructose 1,6-bisphosphate <=> Glycerone phosphate + D-Glyceraldehyde 3-phosphate (R01068, EC 4.1.2.13). Catalysed by fructose-bisphosphate aldolase, class II: fbaA (AAQM_0431).
  Prephenate => Phenylpyruvate. Prephenate <=> Phenylpyruvate + H2O + CO2 (R01373, EC 4.2.1.51). Catalysed by chorismate mutase / prephenate dehydratase: AAQM_0990, pheA.
  Phenylpyruvate => L-Phenylalanine. L-Phenylalanine + 2-Oxoglutarate <=> Phenylpyruvate + L-Glutamate (R00694, EC 2.6.1.1, 2.6.1.9). Catalysed by aspartate aminotransferase: aspB; histidinol-phosphate aminotransferase: hisC.
  L-Arogenate => L-Phenylalanine. L-Arogenate <=> L-Phenylalanine + H2O + CO2 (R00691, EC 4.2.1.51). Catalysed by chorismate mutase / prephenate dehydratase: AAQM_0990, pheA.
  D-Ribose 5-phosphate => 5-Phospho-alpha-D-ribose 1-diphosphate. ATP + D-Ribose 5-phosphate <=> AMP + 5-Phospho-alpha-D-ribose 1-diphosphate (R01049, EC 2.7.6.1). Catalysed by ribose-phosphate pyrophosphokinase: prs (AAQM_0531).
  L-Aspartate 4-semialdehyde => L-2,4-Diaminobutanoate. L-Glutamate + L-Aspartate 4-semialdehyde <=> 2-Oxoglutarate + L-2,4-Diaminobutanoate (R06977, EC 2.6.1.76). Catalysed by diaminobutyrate-2-oxoglutarate transaminase: ectB (AAQM_0637).
  Pyruvate => Oxaloacetate. ATP + Pyruvate + HCO3- <=> ADP + Orthophosphate + Oxaloacetate (R00344, EC 6.4.1.1). Catalysed by pyruvate carboxylase subunit A: pycA (AAQM_1820); pyruvate carboxylase subunit B: oadA1 (AAQM_0231), oadA2 (AAQM_1290).
  3-Methyl-2-oxobutanoic acid => alpha-Isopropylmalate. alpha-Isopropylmalate + CoA <=> Acetyl-CoA + 3-Methyl-2-oxobutanoic acid + H2O (R01213, EC 2.3.3.13). Catalysed by 2-isopropylmalate synthase: leuA (AAQM_0518), leuAII (AAQM_0706).
  alpha-Isopropylmalate => (2R,3S)-3-Isopropylmalate. (2R,3S)-3-Isopropylmalate <=> alpha-Isopropylmalate (R10170, EC 4.2.1.33). Catalysed by 3-isopropylmalate/(R)-2-methylmalate dehydratase large subunit: leuC; 3-isopropylmalate/(R)-2-methylmalate dehydratase small subunit: leuD.
  (2R,3S)-3-Isopropylmalate => 4-Methyl-2-oxopentanoate. (2R,3S)-3-Isopropylmalate + NAD+ <=> 4-Methyl-2-oxopentanoate + CO2 + NADH + H+ (R10052, EC 1.1.1.85). Catalysed by 3-isopropylmalate dehydrogenase: leuB1, leuB2.
  L-Aspartate <=> Oxaloacetate. L-Aspartate + 2-Oxoglutarate <=> Oxaloacetate + L-Glutamate (R00355, EC 2.6.1.1). Catalysed by aspartate aminotransferase: aspB.
  L-Aspartate => L-Asparagine. ATP + L-Aspartate + L-Glutamine + H2O <=> AMP + Diphosphate + L-Asparagine + L-Glutamate (R00578, EC 6.3.5.4). Catalysed by asparagine synthase (glutamine-hydrolysing): asnBII (AAQM_0043).
  L-Glutamate => L-Glutamine. ATP + L-Glutamate + Ammonia <=> ADP + Orthophosphate + L-Glutamine (R00253, EC 6.3.1.2). Catalysed by glutamine synthetase: glnA (AAQM_2166).
  L-Glutamine => L-Glutamate. 2 L-Glutamate + NADP+ <=> L-Glutamine + 2-Oxoglutarate + NADPH + H+ (R00114, EC 1.4.1.13). Catalysed by glutamate synthase (NADPH) large chain: gltB (AAQM_1997); glutamate synthase (NADPH) small chain: AAQM_0022, gltD (AAQM_1996).
  Glycine <=> L-Serine. 5,10-Methylenetetrahydrofolate + Glycine + H2O <=> Tetrahydrofolate + L-Serine (R00945, EC 2.1.2.1). Catalysed by glycine hydroxymethyltransferase: glyA2 (AAQM_1680), glyA3 (AAQM_1684), glyA1 (AAQM_1768).
  L-Serine => Pyruvate. L-Serine <=> Pyruvate + Ammonia (R00220, EC 4.3.1.19). Catalysed by threonine dehydratase: ilvA.
  (S)-1-Pyrroline-5-carboxylate => L-Proline. L-Proline + NAD+ <=> (S)-1-Pyrroline-5-carboxylate + NADH + H+ (R01248, EC 1.5.1.2). Catalysed by pyrroline-5-carboxylate reductase: proC.
  O-Phospho-L-serine => L-Cysteine. O-Phospho-L-serine + Hydrogen sulfide <=> L-Cysteine + Orthophosphate (R07274, EC 2.5.1.47). Catalysed by cysteine synthase: cysK.
  L-Histidinol => L-Histidine. L-Histidinol + 2 NAD+ + H2O <=> L-Histidine + 2 NADH + 2 H+ (R01158, EC 1.1.1.23). Catalysed by histidinol dehydrogenase: hisD.
  L-Leucine <=> 4-Methyl-2-oxopentanoate. L-Leucine + 2-Oxoglutarate <=> 4-Methyl-2-oxopentanoate + L-Glutamate (R01090, EC 2.6.1.42). Catalysed by branched-chain amino acid aminotransferase: ilvE.

## Modules complete in this genome
  Valine/isoleucine biosynthesis, pyruvate => valine / 2-oxobutanoate => isoleucine (M00019)
  Cysteine biosynthesis, serine => cysteine (M00021)
  Shikimate pathway, phosphoenolpyruvate + erythrose-4P => chorismate (M00022)
  Tryptophan biosynthesis, chorismate => tryptophan (M00023)
  Histidine biosynthesis, PRPP => histidine (M00026)
  Ornithine biosynthesis, glutamate => ornithine (M00028)
  Ectoine biosynthesis, aspartate => ectoine (M00033)
  Citrate cycle, first carbon oxidation, oxaloacetate => 2-oxoglutarate (M00010)
  Glycolysis, core module involving three-carbon compounds (M00002)
  PRPP biosynthesis, ribose-5P => PRPP (M00005)
  Pentose phosphate pathway, non-oxidative phase, fructose-6P => ribose-5P (M00007)
  Proline biosynthesis, glutamate => proline (M00015)
  Lysine biosynthesis, succinyl-DAP pathway, aspartate => lysine (M00016)
  Methionine biosynthesis, aspartate => homoserine => methionine (M00017)
  Threonine biosynthesis, aspartate => homoserine => threonine (M00018)
  Isoleucine biosynthesis, threonine => 2-oxobutanoate => isoleucine (M00570)
  Leucine biosynthesis, 2-oxoisovalerate => 2-oxoisocaproate (M00432)
  Arginine biosynthesis, ornithine => arginine (M00844)
